AGORA2 Bacillus atrophaeus 1013 1: Fatty acid synthesis (part 2 of 2)
Organism: Bacillus atrophaeus 1013 1
145 reactions and 30 genes.

78. 12-methyl-trans-tridec-2-enoyl-ACPNAD+ oxidoreductase (A-specific) (EAR12M13x), EC 1.3.1.9
   12-methyl-trans-tridec-2-enoyl-ACP + H+ + NADH => 12-methyl-tridecanoyl-ACP + NAD+  (cytosol)
   Genes: BATR131_RS03705

79. enoyl-[acyl-carrier-protein] reductase (NADH) (n-C14:0) (EAR140x), EC 1.3.1.9
   H+ + NADH + trans-Tetradec-2-enoyl-[acyl-carrier protein] => Myristoyl-ACP (n-C14:0ACP) + NAD+  (cytosol)
   Genes: BATR131_RS03705

80. 3-oxoacyl-[acyl-carrier-protein] synthase (n-C16:0) (3OAS160), EC 2.3.1.41
   H+ + Malonyl-[acyl-carrier protein] + Myristoyl-ACP (n-C14:0ACP) => 3-Oxohexadecanoyl-[acyl-carrier protein] + acyl carrier protein + CO2  (cytosol)
   Genes: (BATR131_RS19255 or BATR131_RS03505) and (BATR131_RS03500 or BATR131_RS02960)

81. 3-oxoacyl-[acyl-carrier-protein] reductase (n-C16:0) (3OAR160), EC 1.1.1.100
   3-Oxohexadecanoyl-[acyl-carrier protein] + H+ + NADPH <=> R-3-hydroxypalmitoyl-[acyl-carrier protein] + NADP+  (cytosol)
   Genes: BATR131_RS11885 or BATR131_RS05835 or BATR131_RS19265 or BATR131_RS01695 or BATR131_RS17500

82. enoyl-[acyl-carrier-protein] reductase (NADPH) (n-C14:0) (EAR140y), EC 1.3.1.10
   H+ + NADPH + trans-Tetradec-2-enoyl-[acyl-carrier protein] => Myristoyl-ACP (n-C14:0ACP) + NADP+  (cytosol)
   Genes: BATR131_RS15300

83. 14mtpentdec2eACP[c][e]:nad[c]P+ oxidoreductase (A-specific) (EAR14M15), EC 1.3.1.10
   14-methyl-trans-pentadec-2-enoyl-ACP + H+ + NADPH => 14-methyl-pentadecanoyl-ACP + NADP+  (cytosol)
   Genes: BATR131_RS15300

84. 14-methyl-trans-pentadec-2-enoyl-ACPNAD+ oxidoreductase (A-specific) (EAR14M15x), EC 1.3.1.9
   14-methyl-trans-pentadec-2-enoyl-ACP + H+ + NADH => 14-methyl-pentadecanoyl-ACP + NAD+  (cytosol)
   Genes: BATR131_RS03705

85. enoyl-[acyl-carrier-protein] reductase (NADH) (n-C16:0) (EAR160x), EC 1.3.1.9
   H+ + NADH + trans-Hexadec-2-enoyl-[acyl-carrier protein] => NAD+ + Palmitoyl-ACP (n-C16:0ACP)  (cytosol)
   Genes: BATR131_RS03705

86. 3-oxoacyl-[acyl-carrier-protein] synthase (n-C18:0) (3OAS180), EC 2.3.1.41
   H+ + Malonyl-[acyl-carrier protein] + Palmitoyl-ACP (n-C16:0ACP) => 3-Oxooctadecanoyl-[acyl-carrier protein] + acyl carrier protein + CO2  (cytosol)
   Genes: (BATR131_RS03505 or BATR131_RS19255) and (BATR131_RS03500 or BATR131_RS02960)

87. 3-oxoacyl-[acyl-carrier-protein] reductase (n-C18:0) (3OAR180), EC 1.1.1.100
   3-Oxooctadecanoyl-[acyl-carrier protein] + H+ + NADPH <=> (R)-3-Hydroxyoctadecanoyl-[acyl-carrier protein] + NADP+  (cytosol)
   Genes: BATR131_RS17500 or BATR131_RS01695 or BATR131_RS19265 or BATR131_RS05835 or BATR131_RS11885

88. enoyl-[acyl-carrier-protein] reductase (NADPH) (n-C16:0) (EAR160y), EC 1.3.1.10
   H+ + NADPH + trans-Hexadec-2-enoyl-[acyl-carrier protein] => NADP+ + Palmitoyl-ACP (n-C16:0ACP)  (cytosol)
   Genes: BATR131_RS15300

89. enoyl-[acyl-carrier-protein] reductase (NADH) (n-C18:0) (EAR180x), EC 1.3.1.9
   H+ + NADH + trans-octadec-2-enoyl-[acyl-carrier protein] => NAD+ + Octadecanoyl-ACP (n-C18:0ACP)  (cytosol)
   Genes: BATR131_RS03705

90. enoyl-[acyl-carrier-protein] reductase (NADPH) (n-C18:0) (EAR180y), EC 1.3.1.10
   H+ + NADPH + trans-octadec-2-enoyl-[acyl-carrier protein] => NADP+ + Octadecanoyl-ACP (n-C18:0ACP)  (cytosol)
   Genes: BATR131_RS15300

91. enoyl-[acyl-carrier-protein] reductase (NADH) (n-C4:0) (EAR40x), EC 1.3.1.9
   But-2-enoyl-[acyl-carrier protein] + H+ + NADH => Butyryl-ACP (n-C4:0ACP) + NAD+  (cytosol)
   Genes: BATR131_RS03705

92. 3-oxoacyl-[acyl-carrier-protein] synthase (n-C6:0) (3OAS60), EC 2.3.1.41
   Butyryl-ACP (n-C4:0ACP) + H+ + Malonyl-[acyl-carrier protein] => 3-Oxohexanoyl-[acyl-carrier protein] + acyl carrier protein + CO2  (cytosol)
   Genes: (BATR131_RS03505 or BATR131_RS19255) and (BATR131_RS02960 or BATR131_RS03500)

93. 3-oxoacyl-[acyl-carrier-protein] reductase (n-C6:0) (3OAR60), EC 1.1.1.100
   3-Oxohexanoyl-[acyl-carrier protein] + H+ + NADPH <=> (R)-3-Hydroxyhexanoyl-[acyl-carrier protein] + NADP+  (cytosol)
   Genes: BATR131_RS05835 or BATR131_RS11885 or BATR131_RS17500 or BATR131_RS01695 or BATR131_RS19265

94. enoyl-[acyl-carrier-protein] reductase (NADPH) (n-C4:0) (EAR40y), EC 1.3.1.10
   But-2-enoyl-[acyl-carrier protein] + H+ + NADPH => Butyryl-ACP (n-C4:0ACP) + NADP+  (cytosol)
   Genes: BATR131_RS15300

95. 4mtpent2eACP[c][e]:nad[c]P+ oxidoreductase (A-specific) (EAR4M5), EC 1.3.1.10
   4-methyl-trans-pent-2-enoyl-ACP + H+ + NADPH => 4-methyl-pentanoyl-ACP + NADP+  (cytosol)
   Genes: BATR131_RS15300

96. 4-methyl-pentanoyl-ACPmalonyl-[acyl-carrier-protein] C-acyltransferase (decarboxylating) (3OAS4M5), EC 2.3.1.41
   4-methyl-pentanoyl-ACP + H+ + Malonyl-[acyl-carrier protein] => 6-methyl-3-oxo-heptanoyl-ACP + acyl carrier protein + CO2  (cytosol)
   Genes: (BATR131_RS03505 or BATR131_RS19255) and (BATR131_RS03500 or BATR131_RS02960)

97. 6-methyl-3-oxo-heptanoyl-ACPNADP+ oxidoreductase (3OAR6M7), EC 1.1.1.100
   6-methyl-3-oxo-heptanoyl-ACP + H+ + NADPH <=> 6-methyl-3-hydroxy-heptanoyl-ACP + NADP+  (cytosol)
   Genes: BATR131_RS17500 or BATR131_RS19265 or BATR131_RS01695 or BATR131_RS05835 or BATR131_RS11885

98. 4-methyl-trans-pent-2-enoyl-ACPNAD+ oxidoreductase (A-specific) (EAR4M5x), EC 1.3.1.9
   4-methyl-trans-pent-2-enoyl-ACP + H+ + NADH => 4-methyl-pentanoyl-ACP + NAD+  (cytosol)
   Genes: BATR131_RS03705

99. enoyl-[acyl-carrier-protein] reductase (NADH) (n-C6:0) (EAR60x), EC 1.3.1.9
   H+ + NADH + trans-Hex-2-enoyl-[acyl-carrier protein] => Hexanoyl-ACP (n-C6:0ACP) + NAD+  (cytosol)
   Genes: BATR131_RS03705

100. 3-oxoacyl-[acyl-carrier-protein] synthase (n-C8:0) (3OAS80), EC 2.3.1.41
   H+ + Hexanoyl-ACP (n-C6:0ACP) + Malonyl-[acyl-carrier protein] => 3-Oxooctanoyl-[acyl-carrier protein] + acyl carrier protein + CO2  (cytosol)
   Genes: (BATR131_RS03505 or BATR131_RS19255) and (BATR131_RS02960 or BATR131_RS03500)

101. 3-oxoacyl-[acyl-carrier-protein] reductase (n-C8:0) (3OAR80), EC 1.1.1.100
   3-Oxooctanoyl-[acyl-carrier protein] + H+ + NADPH <=> (R)-3-Hydroxyoctanoyl-[acyl-carrier protein] + NADP+  (cytosol)
   Genes: BATR131_RS05835 or BATR131_RS11885 or BATR131_RS17500 or BATR131_RS01695 or BATR131_RS19265

102. enoyl-[acyl-carrier-protein] reductase (NADPH) (n-C6:0) (EAR60y), EC 1.3.1.10
   H+ + NADPH + trans-Hex-2-enoyl-[acyl-carrier protein] => Hexanoyl-ACP (n-C6:0ACP) + NADP+  (cytosol)
   Genes: BATR131_RS15300

103. 6mthept2eACP[c][e]:nad[c]P+ oxidoreductase (A-specific) (EAR6M7), EC 1.3.1.10
   6-methyl-trans-hept-2-enoyl-ACP + H+ + NADPH => 6-methyl-heptanoyl-ACP + NADP+  (cytosol)
   Genes: BATR131_RS15300

104. 6-methyl-heptanoyl-ACPmalonyl-[acyl-carrier-protein] C-acyltransferase (decarboxylating) (3OAS6M7), EC 2.3.1.41
   6-methyl-heptanoyl-ACP + H+ + Malonyl-[acyl-carrier protein] => 8-methyl-3-oxo-nonanoyl-ACP + acyl carrier protein + CO2  (cytosol)
   Genes: (BATR131_RS03500 or BATR131_RS02960) and (BATR131_RS03505 or BATR131_RS19255)

105. 8-methyl-3-oxo-nonanoyl-ACPNADP+ oxidoreductase (3OAR8M9), EC 1.1.1.100
   8-methyl-3-oxo-nonanoyl-ACP + H+ + NADPH <=> 8-methyl-3-hydroxy-nonanoyl-ACP + NADP+  (cytosol)
   Genes: BATR131_RS05835 or BATR131_RS11885 or BATR131_RS17500 or BATR131_RS19265 or BATR131_RS01695

106. 6-methyl-trans-hept-2-enoyl-ACPNAD+ oxidoreductase (A-specific) (EAR6M7x), EC 1.3.1.9
   6-methyl-trans-hept-2-enoyl-ACP + H+ + NADH => 6-methyl-heptanoyl-ACP + NAD+  (cytosol)
   Genes: BATR131_RS03705

107. enoyl-[acyl-carrier-protein] reductase (NADH) (n-C8:0) (EAR80x), EC 1.3.1.9
   H+ + NADH + trans-Oct-2-enoyl-[acyl-carrier protein] => NAD+ + Octanoyl-ACP (n-C8:0ACP)  (cytosol)
   Genes: BATR131_RS03705

108. 3-oxoacyl-[acyl-carrier-protein] synthase (n-C10:0) (3OAS100), EC 2.3.1.41
   H+ + Malonyl-[acyl-carrier protein] + Octanoyl-ACP (n-C8:0ACP) => 3-Oxodecanoyl-[acyl-carrier protein] + acyl carrier protein + CO2  (cytosol)
   Genes: (BATR131_RS03505 or BATR131_RS19255) and (BATR131_RS02960 or BATR131_RS03500)

109. 3-oxoacyl-[acyl-carrier-protein] reductase (n-C10:0) (3OAR100), EC 1.1.1.100
   3-Oxodecanoyl-[acyl-carrier protein] + H+ + NADPH <=> (R)-3-Hydroxydecanoyl-[acyl-carrier protein] + NADP+  (cytosol)
   Genes: BATR131_RS01695 or BATR131_RS19265 or BATR131_RS17500 or BATR131_RS11885 or BATR131_RS05835

110. enoyl-[acyl-carrier-protein] reductase (NADPH) (n-C8:0) (EAR80y), EC 1.3.1.10
   H+ + NADPH + trans-Oct-2-enoyl-[acyl-carrier protein] => NADP+ + Octanoyl-ACP (n-C8:0ACP)  (cytosol)
   Genes: BATR131_RS15300

111. 8mtnon2eACP[c][e]:nad[c]P+ oxidoreductase (A-specific) (EAR8M9), EC 1.3.1.10
   8-methyl-trans-non-2-enoyl-ACP + H+ + NADPH => 8-methyl-nonanoyl-ACP + NADP+  (cytosol)
   Genes: BATR131_RS15300

112. 8-methyl-nonanoyl-ACPmalonyl-[acyl-carrier-protein] C-acyltransferase (decarboxylating) (3OAS8M9), EC 2.3.1.41
   8-methyl-nonanoyl-ACP + H+ + Malonyl-[acyl-carrier protein] => 10-methyl-3-oxo-undecanoyl-ACP + acyl carrier protein + CO2  (cytosol)
   Genes: (BATR131_RS02960 or BATR131_RS03500) and (BATR131_RS03505 or BATR131_RS19255)

113. 10-methyl-3-oxo-undecanoyl-ACPNADP+ oxidoreductase (3OAR10M11), EC 1.1.1.100
   10-methyl-3-oxo-undecanoyl-ACP + H+ + NADPH <=> 10-methyl-3-hydroxy-undecanoyl-ACP + NADP+  (cytosol)
   Genes: BATR131_RS01695 or BATR131_RS19265 or BATR131_RS17500 or BATR131_RS11885 or BATR131_RS05835

114. 8-methyl-trans-non-2-enoyl-ACPNAD+ oxidoreductase (A-specific) (EAR8M9x), EC 1.3.1.9
   8-methyl-trans-non-2-enoyl-ACP + H+ + NADH => 8-methyl-nonanoyl-ACP + NAD+  (cytosol)
   Genes: BATR131_RS03705

115. 3-hydroxyacyl-CoA dehydratase (3-hydroxyisobutyryl-CoA) (ECOAH12), EC 4.2.1.17
   2-Methylprop-2-enoyl-CoA + H2O => (S)-3-Hydroxyisobutyryl-CoA  (cytosol)
   Genes: WP_003327703.1 or WP_003325180.1 or BATR131_RS06460 or BATR131_RS18585 or WP_003328842.1 or WP_003327763.1 or WP_003328841.1

116. 3-hydroxyacyl-CoA ((R)-3-hydroxybutanoyl-CoA) (ECOAH1R), EC 4.2.1.55
   (R)-3-hydroxybutanoyl-CoA(4-) <=> crotonoyl-CoA(4-) + H2O  (cytosol)
   Genes: WP_003328767.1

117. 3-hydroxyacyl-CoA dehydratase (3-hydroxybutanoyl-CoA) (ECOAH1), EC 4.2.1.17
   (S)-3-hydroxybutanoyl-CoA(4-) <=> crotonoyl-CoA(4-) + H2O  (cytosol)
   Genes: WP_003328841.1 or WP_003327763.1 or BATR131_RS18585 or WP_003328842.1 or BATR131_RS06460 or WP_003325180.1 or WP_003327703.1

118. 2-Methylprop-2-enoyl-CoA (2-Methylbut-2-enoyl-CoA) (ECOAH9), EC 4.2.1.17
   2-methylcrotonoyl-CoA(4-) + H2O <=> (2S,3S)-3-hydroxy-2-methylbutanoyl-CoA(4-)  (cytosol)
   Genes: (WP_003328841.1 or WP_003327763.1 or BATR131_RS06460 or WP_003328842.1 or BATR131_RS18585 or WP_003325180.1 or WP_003327703.1) or BATR131_RS07710

119. 3-hydroxyacyl-CoA dehydrogenase (2-Methylacetoacetyl-CoA) (HACD9), EC 1.1.1.35
   (2S,3S)-3-hydroxy-2-methylbutanoyl-CoA(4-) + NAD+ <=> 2-methylacetoacetyl-CoA(4-) + H+ + NADH  (cytosol)
   Genes: (BATR131_RS07710 and (WP_003327006.1 or BATR131_RS07710)) or (WP_003327006.1 or BATR131_RS07710)

120. Fatty-Acid- Coenzyme A Ligase (Tetradecanoate) (FACOAL140i), EC 6.2.1.3
   ATP + CoA + tetradecanoate (n-C14:0) => AMP + Diphosphate + Tetradecanoyl-CoA (n-C14:0CoA)  (cytosol)
   Genes: BATR131_RS18145 or WP_003327720.1 or BATR131_RS18135 or BATR131_RS02995 or BATR131_RS13860 or WP_003325178.1 or BATR131_RS18575 or BATR131_RS07190 or BATR131_RS15590

121. C160 Fatty Acid Activation (FACOAL160i), EC 6.2.1.3
   ATP + CoA + Hexadecanoate (n-C16:0) => AMP + Palmitoyl-CoA (n-C16:0CoA) + Diphosphate  (cytosol)
   Genes: BATR131_RS18145 or WP_003327720.1 or BATR131_RS18135 or BATR131_RS02995 or BATR131_RS13860 or BATR131_RS18575 or WP_003325178.1 or BATR131_RS07190 or BATR131_RS15590

122. Fatty-Acid- Coenzyme A Ligase (Hexadecenoate) (FACOAL161)
   ATP + CoA + Hexadecenoate (n-C16:1) <=> AMP + Hexadecenoyl-CoA (n-C16:1CoA) + Diphosphate  (cytosol)
   Genes: BATR131_RS18145 or WP_003327720.1 or BATR131_RS18135 or BATR131_RS13860 or BATR131_RS18575 or WP_003325178.1 or BATR131_RS07190 or BATR131_RS15590 or BATR131_RS02995

123. C180 Fatty Acid Activation (FACOAL180i), EC 6.2.1.3
   ATP + CoA + octadecanoate (n-C18:0) => AMP + Diphosphate + Stearoyl-CoA (n-C18:0CoA)  (cytosol)
   Genes: BATR131_RS18145 or BATR131_RS18135 or WP_003327720.1 or BATR131_RS02995 or BATR131_RS13860 or BATR131_RS07190 or BATR131_RS15590 or WP_003325178.1 or BATR131_RS18575

124. C181 Fatty Acid Activation (FACOAL181i), EC 6.2.1.3
   ATP + CoA + octadecenoate (n-C18:1) => AMP + Octadecenoyl-CoA (n-C18:1CoA) + Diphosphate  (cytosol)
   Genes: WP_003327720.1 or BATR131_RS18135 or BATR131_RS18145 or WP_003325178.1 or BATR131_RS18575 or BATR131_RS07190 or BATR131_RS15590 or BATR131_RS13860 or BATR131_RS02995

125. fatty-acid--CoA ligase (ANTEISO15) (FACOALAI15), EC 6.2.1.3
   ATP + CoA + Fatty acid (Anteiso-C15:0) <=> fa4coa,Anteiso-C15:0 CoA Anteisopentadecanoyl-CoA + AMP + Diphosphate  (cytosol)
   Genes: BATR131_RS02995 or BATR131_RS13860 or BATR131_RS18575 or WP_003325178.1 or BATR131_RS07190 or BATR131_RS15590 or BATR131_RS18145 or WP_003327720.1 or BATR131_RS18135

126. fatty-acid--CoA ligase (ANTEISO17) (FACOALAI17), EC 6.2.1.3
   ATP + CoA + Fatty acid (Anteiso-C17:0) <=> fa12coa,Anteiso-C17:0 CoA Anteisoheptadecanoyl-CoA + AMP + Diphosphate  (cytosol)
   Genes: BATR131_RS18135 or WP_003327720.1 or BATR131_RS18145 or BATR131_RS07190 or BATR131_RS15590 or BATR131_RS18575 or WP_003325178.1 or BATR131_RS13860 or BATR131_RS02995

127. fatty-acid--CoA ligase (ISO14) (FACOALI14), EC 6.2.1.3
   ATP + CoA + Fatty acid (Iso-C14:0) <=> AMP + fa1coa,Iso-C14:0 CoA Isotetradecanoyl-CoA + Diphosphate  (cytosol)
   Genes: WP_003325178.1 or BATR131_RS18575 or BATR131_RS07190 or BATR131_RS15590 or BATR131_RS13860 or BATR131_RS02995 or WP_003327720.1 or BATR131_RS18135 or BATR131_RS18145

128. fatty-acid--CoA ligase (ISO15) (FACOALI15), EC 6.2.1.3
   ATP + CoA + Fatty acid (Iso-C15:0) <=> AMP + fa3coa,Iso-C15:0 CoA Isopentadecanoyl-CoA + Diphosphate  (cytosol)
   Genes: BATR131_RS02995 or BATR131_RS07190 or BATR131_RS15590 or WP_003325178.1 or BATR131_RS18575 or BATR131_RS13860 or BATR131_RS18135 or WP_003327720.1 or BATR131_RS18145

129. fatty-acid--CoA ligase (ISO16) (FACOALI16), EC 6.2.1.3
   ATP + CoA + Fatty acid (iso-C16:0) <=> AMP + fa6coa,Iso-C16:0 CoA Isohexadecanoyl-CoA + Diphosphate  (cytosol)
   Genes: WP_003327720.1 or BATR131_RS18135 or BATR131_RS18145 or BATR131_RS18575 or WP_003325178.1 or BATR131_RS15590 or BATR131_RS07190 or BATR131_RS13860 or BATR131_RS02995

130. fatty-acid--CoA ligase (ISO17) (FACOALI17), EC 6.2.1.3
   ATP + CoA + Fatty acid (Iso-C17:0) <=> AMP + fa11coa, Iso-C17:0 CoA Isoheptadecanoyl-CoA + Diphosphate  (cytosol)
   Genes: WP_003327720.1 or BATR131_RS18135 or BATR131_RS18145 or WP_003325178.1 or BATR131_RS18575 or BATR131_RS07190 or BATR131_RS15590 or BATR131_RS13860 or BATR131_RS02995

131. 3-hydroxyacyl-CoA dehydrogenase (acetoacetyl-CoA) (HACD1), EC 1.1.1.35
   Acetoacetyl-CoA + H+ + NADH <=> (S)-3-hydroxybutanoyl-CoA(4-) + NAD+  (cytosol)
   Genes: (BATR131_RS07710 and (BATR131_RS07710 or WP_003327006.1)) or (BATR131_RS07710 or WP_003327006.1)

132. 3-hydroxyacyl-CoA dehydrogenase (3-oxohexanoyl-CoA) (HACD2), EC 1.1.1.35
   3-Oxohexanoyl-CoA + H+ + NADH <=> (S)-3-Hydroxyhexanoyl-CoA + NAD+  (cytosol)
   Genes: (BATR131_RS07710 and (WP_003327006.1 or BATR131_RS07710)) or (BATR131_RS07710 or WP_003327006.1)

133. 3-hydroxyacyl-CoA dehydrogenase (3-oxooctanoyl-CoA) (HACD3), EC 1.1.1.35
   3-Oxooctanoyl-CoA + H+ + NADH <=> (S)-3-Hydroxyoctanoyl-CoA + NAD+  (cytosol)
   Genes: (BATR131_RS07710 and (BATR131_RS07710 or WP_003327006.1)) or (WP_003327006.1 or BATR131_RS07710)

134. 3-hydroxyacyl-CoA dehydratase (3-hydroxyoctanoyl-CoA) (ECOAH3), EC 4.2.1.17
   (S)-3-Hydroxyoctanoyl-CoA <=> H2O + trans-Oct-2-enoyl-CoA  (cytosol)
   Genes: WP_003327763.1 or WP_003328841.1 or BATR131_RS06460 or BATR131_RS18585 or WP_003328842.1 or WP_003325180.1 or WP_003327703.1

135. 3-hydroxyacyl-CoA dehydrogenase (3-oxodecanoyl-CoA) (HACD4), EC 1.1.1.35
   3-Oxodecanoyl-CoA + H+ + NADH <=> (S)-3-Hydroxydecanoyl-CoA + NAD+  (cytosol)
   Genes: (BATR131_RS07710 and (WP_003327006.1 or BATR131_RS07710)) or (WP_003327006.1 or BATR131_RS07710)

136. 3-hydroxyacyl-CoA dehydratase (3-hydroxydecanoyl-CoA) (ECOAH4), EC 4.2.1.17
   (S)-3-Hydroxydecanoyl-CoA <=> trans-Dec-2-enoyl-CoA + H2O  (cytosol)
   Genes: WP_003325180.1 or WP_003327703.1 or WP_003327763.1 or WP_003328841.1 or BATR131_RS18585 or WP_003328842.1 or BATR131_RS06460

137. 3-hydroxyacyl-CoA dehydrogenase (3-oxododecanoyl-CoA) (HACD5), EC 1.1.1.35
   3-Oxododecanoyl-CoA + H+ + NADH <=> (S)-3-Hydroxydodecanoyl-CoA + NAD+  (cytosol)
   Genes: ((BATR131_RS07710 or WP_003327006.1) and BATR131_RS07710) or (BATR131_RS07710 or WP_003327006.1)

138. 3-hydroxyacyl-CoA dehydratase (3-hydroxydodecanoyl-CoA) (ECOAH5), EC 4.2.1.17
   (S)-3-Hydroxydodecanoyl-CoA <=> trans-Dodec-2-enoyl-CoA + H2O  (cytosol)
   Genes: WP_003325180.1 or WP_003327703.1 or WP_003328841.1 or WP_003327763.1 or BATR131_RS06460 or WP_003328842.1 or BATR131_RS18585

139. 3-hydroxyacyl-CoA dehydrogenase (3-oxotetradecanoyl-CoA) (HACD6), EC 1.1.1.35
   3-Oxotetradecanoyl-CoA + H+ + NADH <=> (S)-3-Hydroxytetradecanoyl-CoA + NAD+  (cytosol)
   Genes: (BATR131_RS07710 and (WP_003327006.1 or BATR131_RS07710)) or (BATR131_RS07710 or WP_003327006.1)

140. 3-hydroxyacyl-CoA dehydratase (3-hydroxytetradecanoyl-CoA) (ECOAH6), EC 4.2.1.17
   (S)-3-Hydroxytetradecanoyl-CoA <=> H2O + trans-Tetradec-2-enoyl-CoA  (cytosol)
   Genes: BATR131_RS18585 or WP_003328842.1 or BATR131_RS06460 or WP_003328841.1 or WP_003327763.1 or WP_003327703.1 or WP_003325180.1

141. 3-hydroxyacyl-CoA dehydrogenase (3-oxohexadecanoyl-CoA) (HACD7), EC 1.1.1.35
   3-oxopalmitoyl-CoA(4-) + H+ + NADH <=> (S)-3-Hydroxyhexadecanoyl-CoA + NAD+  (cytosol)
   Genes: (BATR131_RS07710 and (WP_003327006.1 or BATR131_RS07710)) or (WP_003327006.1 or BATR131_RS07710)

142. 3-hydroxyacyl-CoA dehydratase (3-hydroxyhexadecanoyl-CoA) (ECOAH7), EC 4.2.1.17
   (S)-3-Hydroxyhexadecanoyl-CoA <=> H2O + trans-Hexadec-2-enoyl-CoA  (cytosol)
   Genes: WP_003328841.1 or WP_003327763.1 or WP_003328842.1 or BATR131_RS18585 or BATR131_RS06460 or WP_003325180.1 or WP_003327703.1

143. 3-hydroxyadipyl-CoA dehydrogenase (NADH) (HADPCOADH3), EC 1.1.1.35
   (3S)-3-Hydroxyadipyl-CoA + NAD+ => H+ + NADH + 3-Oxoadipyl-CoA  (cytosol)
   Genes: (BATR131_RS07710 and (WP_003327006.1 or BATR131_RS07710)) or (WP_003327006.1 or BATR131_RS07710)

144. beta-ketoacyl-ACP synthase (KAS14), EC 2.3.1.41
   Acetyl-ACP + H+ + Malonyl-[acyl-carrier protein] => acyl carrier protein + Acetoacetyl-ACP + CO2  (cytosol)
   Genes: (BATR131_RS02960 or BATR131_RS03500) and (BATR131_RS19255 or BATR131_RS03505)

145. 3-oxoacyl-[acyl-carrier-protein] reductase (n-C4:0) (3OAR40), EC 1.1.1.100
   Acetoacetyl-ACP + H+ + NADPH <=> (3R)-3-Hydroxyacyl-[acyl-carrier protein] + NADP+  (cytosol)
   Genes: BATR131_RS05835 or BATR131_RS11885 or BATR131_RS17500 or BATR131_RS01695 or BATR131_RS19265